Lysine biosynthesis in an organism or community that the file does not name
Subsystem of SRR9220417.asm1 (Gibbons-Lab/2021_microbiome_course_data), a genome-scale metabolic model of an organism or community that the file does not name. It holds 4 reactions and 5 genes.
The model file names no subsystems; reactions are grouped by the subsystem or pathway that their identifiers have in BiGG, VMH, KEGG or MetaCyc, so a group may be only a fragment of its pathway.

reaction | equation | compartment | EC | gene rule | PMID
Dihydrodipicolinate reductase (NADH) reversible | 2,3-Dihydrodipicolinate + H+ + NADH -> NAD+ + 2,3,4,5-Tetrahydrodipicolinate | cytosol | 1.3.1.26 | k141_90_49 | -
L-2,3,4,5-tetrahydrodipicolinate N2-acetyltransferase | Acetyl-CoA + H2O + 2,3,4,5-Tetrahydrodipicolinate <-> CoA + N-Acetyl-L-2-amino-6-oxopimelate | cytosol | 2.3.1.-, 2.3.1.89 | k141_90_50 | -
E N-acetyl-L,L-diaminopimelate aminotransferase | L-Glutamate + N-Acetyl-L-2-amino-6-oxopimelate <-> 2-Oxoglutarate + N6-Acetyl-LL-2,6-diaminoheptanedioate | cytosol | 2.6.1.- | k141_66_64 | -
N-acetyl-L,L-diaminopimelate deacetylase | H2O + N6-Acetyl-LL-2,6-diaminoheptanedioate <-> LL-2,6-Diaminoheptanedioate + Acetate | cytosol | 3.5.1.47 | k141_66_77 or k141_90_47 | -